One subsystem of EMBL GEMs Megasphaera paucivorans DSM 16981, a genome-scale metabolic model of Megasphaera paucivorans DSM 16981: 9 reactions and 12 genes.
The model file names no subsystems; reactions are grouped by the subsystem or pathway that their identifiers have in BiGG, VMH, KEGG or MetaCyc, so a group may be only a fragment of its pathway.

1. Fumarase, EC 4.2.1.2
   Fumarate + H2O <-> L-Malate  (cytosol)
   Genes: WP_091649218.1

2. Malate dehydrogenase, EC 1.1.1.37
   L-Malate + Nicotinamide adenine dinucleotide <-> H+ + Nicotinamide adenine dinucleotide - reduced + Oxaloacetate  (cytosol)
   Genes: WP_091647648.1 or WP_091649536.1 or WP_091651666.1

3. Citrate synthase, EC 2.3.3.3
   Acetyl-CoA + H2O + Oxaloacetate -> Citrate + Coenzyme A + H+  (cytosol)
   Genes: WP_091651745.1

4. Aconitase, EC 4.2.1.3
   Citrate <-> Isocitrate  (cytosol)
   Genes: WP_091651746.1

5. Aconitase (half-reaction B, Isocitrate hydro-lyase), EC 4.2.1.3
   Cis-Aconitate + H2O <-> Isocitrate  (cytosol)
   Genes: WP_091651746.1

6. Aconitase (half-reaction A, Citrate hydro-lyase), EC 4.2.1.3
   Citrate <-> Cis-Aconitate + H2O  (cytosol)
   Genes: WP_091651746.1

7. Citrate lyase, EC 4.1.3.6
   Citrate -> Acetate + Oxaloacetate  (cytosol)
   Genes: WP_091648962.1 and WP_091648965.1 and WP_091648967.1

8. Ferredoxin oxidoreductase
   2-Oxoglutarate + Coenzyme A + Ferredoxin (oxidized form 4:2) -> CO2 + H+ + Succinyl-CoA + Ferredoxin (reduced form 4:2)  (cytosol)
   Genes: WP_091650103.1 and WP_091650106.1

9. Succinate dehydrogenase, EC 1.3.5.1
   Flavin adenine dinucleotide reduced + Fumarate -> Flavin adenine dinucleotide oxidized + Succinate  (cytosol)
   Genes: WP_091650771.1

Genes: WP_091651746.1, WP_091648962.1, WP_091648965.1, WP_091648967.1, WP_091651745.1, WP_091649218.1, WP_091647648.1, WP_091649536.1, WP_091651666.1, WP_091650103.1, WP_091650106.1, WP_091650771.1

Subsystem: Citric Acid Cycle